A KEGG organism pathway
Organism: Klebsiella pneumoniae 32192 (Prokaryotes > Bacteria > Enterobacteria > Klebsiella)
The steps and any description are KEGG's general ones. This genome's genes are matched to them by orthology.

Reactions:
- 1D-myo-Inositol 3-phosphate => myo-Inositol. 1D-myo-Inositol 3-phosphate + H2O <=> myo-Inositol + Orthophosphate (R01187, EC 3.1.3.25). Catalysed by myo-inositol-1(or 4)-monophosphatase: KU54_025120, KU54_006715, KU54_019130.
- Inositol 1-phosphate => myo-Inositol. Inositol 1-phosphate + H2O <=> myo-Inositol + Orthophosphate (R01185, EC 3.1.3.25). Catalysed by myo-inositol-1(or 4)-monophosphatase: KU54_025120, KU54_006715, KU54_019130.
- myo-Inositol <=> 2,4,6/3,5-Pentahydroxycyclohexanone. myo-Inositol + NAD+ <=> 2,4,6/3,5-Pentahydroxycyclohexanone + NADH + H+ (R01183, EC 1.1.1.18). Catalysed by myo-inositol 2-dehydrogenase / D-chiro-inositol 1-dehydrogenase: KU54_023875, KU54_019860.
- 2,4,6/3,5-Pentahydroxycyclohexanone <=> 3D-3,5/4-Trihydroxycyclohexane-1,2-dione. 2,4,6/3,5-Pentahydroxycyclohexanone <=> 3D-3,5/4-Trihydroxycyclohexane-1,2-dione + H2O (R02782, EC 4.2.1.44). Catalysed by inosose dehydratase: KU54_023865, KU54_012505, KU54_019875.
- 3D-3,5/4-Trihydroxycyclohexane-1,2-dione => 5-Deoxy-D-glucuronate. 3D-3,5/4-Trihydroxycyclohexane-1,2-dione + H2O <=> 5-Deoxy-D-glucuronate (R08603, EC 3.7.1.22). Catalysed by 3D-(3,5/4)-trihydroxycyclohexane-1,2-dione acylhydrolase (decyclizing): KU54_023880.
- 5-Deoxy-D-glucuronate <=> 2-Deoxy-5-keto-D-gluconic acid (R08503, EC 5.3.1.30). Catalysed by 5-deoxy-glucuronate isomerase: KU54_023910.
- 2-Deoxy-5-keto-D-gluconic acid => 2-Deoxy-5-keto-D-gluconic acid 6-phosphate. 2-Deoxy-5-keto-D-gluconic acid + ATP <=> 2-Deoxy-5-keto-D-gluconic acid 6-phosphate + ADP (R05661, EC 2.7.1.92). Catalysed by 5-dehydro-2-deoxygluconokinase: KU54_023890.
- 3-Oxopropanoate => Acetyl-CoA. 3-Oxopropanoate + CoA + NAD+ <=> Acetyl-CoA + CO2 + NADH + H+ (R00705, EC 1.2.1.18, 1.2.1.27). Catalysed by malonate-semialdehyde dehydrogenase (acetylating) / methylmalonate-semialdehyde dehydrogenase: KU54_023915.
- 3-Oxopropanoate => Acetyl-CoA. 3-Oxopropanoate + CoA + NADP+ <=> Acetyl-CoA + CO2 + NADPH + H+ (R00706, EC 1.2.1.18). Catalysed by malonate-semialdehyde dehydrogenase (acetylating) / methylmalonate-semialdehyde dehydrogenase: KU54_023915.
- Glycerone phosphate => D-Glyceraldehyde 3-phosphate. D-Glyceraldehyde 3-phosphate <=> Glycerone phosphate (R01015, EC 5.3.1.1). Catalysed by triosephosphate isomerase (TIM): KU54_000540.
- myo-Inositol 4-phosphate => myo-Inositol. myo-Inositol 4-phosphate + H2O <=> myo-Inositol + Orthophosphate (R01186, EC 3.1.3.25). Catalysed by myo-inositol-1(or 4)-monophosphatase: KU54_025120, KU54_006715, KU54_019130.
- Phytic acid => Inositol 1,2,3,5,6-pentakisphosphate. Phytic acid + H2O <=> Inositol 1,2,3,5,6-pentakisphosphate + Orthophosphate (R03372, EC 3.1.3.26). Catalysed by 4-phytase / acid phosphatase: KU54_019140.
- 1D-chiro-Inositol <=> 1-Keto-D-chiro-inositol. 1D-chiro-Inositol + NAD+ <=> 1-Keto-D-chiro-inositol + NADH + H+ (R09951, EC 1.1.1.369). Catalysed by myo-inositol 2-dehydrogenase / D-chiro-inositol 1-dehydrogenase: KU54_023875, KU54_019860.
- 1-Keto-D-chiro-inositol <=> 2,4,6/3,5-Pentahydroxycyclohexanone (R09952, EC 5.3.99.11). Catalysed by 2-keto-myo-inositol isomerase: KU54_023920.

This pathway is Inositol phosphate metabolism - Klebsiella pneumoniae 32192.
KEGG pathway kpne00562
Class: Metabolism > Carbohydrate metabolism
